Cardiolipin Biosynthesis CL(a-13:0/18:0/18:2(9Z,11Z)/a-25:0) (SMP0696829)

Organism: Rattus norvegicus
Category: Metabolite Pathway / Metabolic
Propagated by homology from SMP0239598

Description:
Cardiolipin (CL) is an important component of the inner mitochondrial membrane where it constitutes about 20% of the total lipid composition. It is essential for the optimal function of numerous enzymes that are involved in mitochondrial energy metabolism (Wikipedia). Cardiolipin biosynthesis occurs mainly in the mitochondria, but there also exists an alternative synthesis route for CDP-diacylglycerol that takes place in the endoplasmic reticulum. This second route may supplement this pathway. All membrane-localized enzymes are coloured dark green in the image. First, dihydroxyacetone phosphate (or glycerone phosphate) from glycolysis is used by the cytosolic enzyme glycerol-3-phosphate dehydrogenase [NAD(+)] to synthesize sn-glycerol 3-phosphate. Second, the mitochondrial outer membrane enzyme glycerol-3-phosphate acyltransferase esterifies an acyl-group to the sn-1 position of sn-glycerol 3-phosphate to form 1-acyl-sn-glycerol 3-phosphate (lysophosphatidic acid or LPA). Third, the enzyme 1-acyl-sn-glycerol-3-phosphate acyltransferase converts LPA into phosphatidic acid (PA or 1,2-diacyl-sn-glycerol 3-phosphate) by esterifying an acyl-group to the sn-2 position of the glycerol backbone. PA is then transferred to the inner mitochondrial membrane to continue cardiolipin synthesis. Fourth, magnesium-dependent phosphatidate cytidylyltransferase catalyzes the conversion of PA into CDP-diacylglycerol. Fifth, CDP-diacylglycerol--glycerol-3-phosphate 3-phosphatidyltransferase synthesizes phosphatidylglycerophosphate (PGP). Sixth, phosphatidylglycerophosphatase and protein-tyrosine phosphatase dephosphorylates PGP to form phosphatidylglycerol (PG). Last, cardiolipin synthase catalyzes the synthesis of cardiolipin by transferring a phosphatidyl group from a second CDP-diacylglycerol to PG. It requires a divalent metal cation cofactor.

References:
PMID 15057822, PMID 22673903, PMID 15489334, PMID 15632090